Shewanella_sediminis_HAW-EB3_SEED_model (yw595/SEED): Acetyl-CoA fermentation to Butyrate
Organism: Shewanella sediminis
3 reactions and 4 genes.

reaction | equation | compartment | EC | gene rule | PMID
rxn01451: (S)-3-Hydroxybutanoyl-CoA:NAD+ oxidoreductase | NAD + (S)-3-Hydroxybutyryl-CoA <=> NADH + H+ + Acetoacetyl-CoA | cytosol | 1.1.1.35 | (peg.1569 and peg.1732) or (peg.1569 and peg.24) | -
rxn02345: (S)-3-Hydroxybutanoyl-CoA 3-epimerase | (S)-3-Hydroxybutyryl-CoA <=> (R)-3-Hydroxybutanoyl-CoA | cytosol | 5.1.2.3 | (peg.1732) or (peg.24) | -
rxn02168: (3R)-3-Hydroxybutanoyl-CoA hydro-lyase | (R)-3-Hydroxybutanoyl-CoA <=> H2O + Crotonyl-CoA | cytosol | 4.2.1.55 | peg.3757 | -